Cholesterol degradation in an organism or community that the file does not name
Subsystem of SRR9275434.asm1 (Gibbons-Lab/2021_microbiome_course_data), a genome-scale metabolic model of an organism or community that the file does not name. It holds 29 reactions and 2 genes.
The model file names no subsystems; reactions are grouped by the subsystem or pathway that their identifiers have in BiGG, VMH, KEGG or MetaCyc, so a group may be only a fragment of its pathway.

reaction | equation | compartment | EC | gene rule | PMID
MNXR19104 | Chsterol c + Nicotinamide adenine dinucleotide => Cholest-4-en-3-one + H+ + Nicotinamide adenine dinucleotide - reduced | cytosol | - | k141_13_4 | -
MNXR19061 | Cholest-4-en-3-one + Nicotinamide adenine dinucleotide - reduced + O2 => H+ + H2O + 26-Hydroxycholest-4-en-3-one + Nicotinamide adenine dinucleotide | cytosol | - | - | -
CYP2 | 26-Hydroxycholest-4-en-3-one + Nicotinamide adenine dinucleotide => H+ + Nicotinamide adenine dinucleotide - reduced + 26-Oxocholest-4-en-3-one | cytosol | - | - | -
CYP3 | H+ + Nicotinamide adenine dinucleotide - reduced + O2 + 26-Oxocholest-4-en-3-one => 26-Carboxycholest-4-en-3-one + H2O + Nicotinamide adenine dinucleotide | cytosol | - | - | -
MNXR86378 | ATP + 26-Carboxycholest-4-en-3-one + Coenzyme A + 3 H+ => ADP + CoA-cholest-4-en-3-one C8 side chain + Phosphate | cytosol | - | - | -
MNXR87732 | CoA-cholest-4-en-3-one C8 side chain + Flavin adenine dinucleotide oxidized => CoA-24-ene-cholest-4-en-3-one C8 side chain + Flavin adenine dinucleotide reduced | cytosol | - | - | -
ECHA191 | CoA-24-ene-cholest-4-en-3-one C8 side chain + H2O <=> CoA-24-hydroxy-cholest-4-en-3-one C8 side chain | cytosol | - | - | -
FADB2 | CoA-24-hydroxy-cholest-4-en-3-one C8 side chain + Nicotinamide adenine dinucleotide => H+ + Nicotinamide adenine dinucleotide - reduced + CoA-24-one-cholest-4-en-3-one C8 side chain | cytosol | - | - | -
MNXR76950 | Coenzyme A + CoA-24-one-cholest-4-en-3-one C8 side chain => CoA-cholest-4-en-3-one C5 side chain + Propanoyl-CoA | cytosol | - | - | -
MNXR87732 | CoA-cholest-4-en-3-one C5 side chain + Flavin adenine dinucleotide oxidized => CoA-22-ene-cholest-4-en-3-one C5 side chain + Flavin adenine dinucleotide reduced | cytosol | - | - | -
ECHA192 | CoA-22-ene-cholest-4-en-3-one C5 side chain + H2O <=> CoA-22-hydroxy-cholest-4-en-3-one C5 side chain | cytosol | - | - | -
FADB3 | CoA-22-hydroxy-cholest-4-en-3-one C5 side chain + Nicotinamide adenine dinucleotide => H+ + Nicotinamide adenine dinucleotide - reduced + CoA-22-one-cholest-4-en-3-one C5 side chain | cytosol | - | - | -
MNXR22325 | Coenzyme A + CoA-22-one-cholest-4-en-3-one C5 side chain => Acetyl-CoA + CoA-cholest-4-en-3-one C3 side chain | cytosol | - | - | -
MNXR87738 | CoA-cholest-4-en-3-one C3 side chain + Flavin adenine dinucleotide oxidized + H+ => CoA-20-ene-cholest-4-en-3-one C5 side chain + Flavin adenine dinucleotide reduced | cytosol | - | - | -
ECHA193 | CoA-20-ene-cholest-4-en-3-one C5 side chain + H2O <=> CoA-20-hydroxy-cholest-4-en-3-one C5 side chain | cytosol | - | - | -
MNXR76960 | CoA-20-hydroxy-cholest-4-en-3-one C5 side chain => Androst-4-ene-3,17-dione + 4 H+ + Propanoyl-CoA | cytosol | - | - | -
MNXR85993 | Androst-4-ene-3,17-dione + Nicotinamide adenine dinucleotide => Androsta-1,4-diene-3,17-dione + H+ + Nicotinamide adenine dinucleotide - reduced | cytosol | - | - | -
R09860 | Androsta-1,4-diene-3,17-dione + H+ + Nicotinamide adenine dinucleotide - reduced + O2 => 9alpha-Hydroxyandrosta-1,4-diene-3,17-dione + H2O + Nicotinamide adenine dinucleotide | cytosol | - | - | -
MNXR19078 | 9alpha-Hydroxyandrosta-1,4-diene-3,17-dione => Secophenol | cytosol | - | - | -
MNXR75761 | Secophenol + Reduced FMN + O2 => 3,4-Dihydroxy-9,10-secoandrosta-1,3,5(10)-triene-9,17-dione + FMN C17H19N4O9P + H2O | cytosol | - | - | -
R04597 | 3,4-Dihydroxy-9,10-secoandrosta-1,3,5(10)-triene-9,17-dione + O2 => 9,10-disecoandrosta-1(10),2-dien-4-oate | cytosol | - | - | -
MNXR76953 | 9,10-disecoandrosta-1(10),2-dien-4-oate + H2O => (2Z,4Z)-2-Hydroxyhexa-2,4-dienoic acid + 3-[(3aS,4S,7aS)-7a-Methyl-1,5-dioxo-octahydro-1H-inden-4-yl]propanoic acid | cytosol | - | - | -
R09960 | H2O + (2Z,4Z)-2-Hydroxyhexa-2,4-dienoic acid => 4-Hydroxy-2-oxohexanoic acid + H+ | cytosol | - | - | -
MNXR22341 | ATP + Coenzyme A + 3 H+ + 3-[(3aS,4S,7aS)-7a-Methyl-1,5-dioxo-octahydro-1H-inden-4-yl]propanoic acid => AMP + 3-[(3aS,4S,7aS)-7a-Methyl-1,5-dioxo-octahydro-1H-inden-4-yl]propanoyl-CoA; + Diphosphate | cytosol | - | k141_114_18 | -
HIPB | H+ + 3-[(3aS,4S,7aS)-7a-Methyl-1,5-dioxo-octahydro-1H-inden-4-yl]propanoyl-CoA; + Nicotinamide adenine dinucleotide - reduced => 5-hydroxy-3-[(3aS,4S,5R,7aS)-7a-methyl-1,5-dioxo-octahydro-1H-inden-4-yl]propanoyl-CoA + Nicotinamide adenine dinucleotide | cytosol | - | - | -
MNXR87739 | 5-hydroxy-3-[(3aS,4S,5R,7aS)-7a-methyl-1,5-dioxo-octahydro-1H-inden-4-yl]propanoyl-CoA + Flavin adenine dinucleotide oxidized => Flavin adenine dinucleotide reduced + (2E)-3-[(3aS,4S,5R,7aS)-5-hydroxy-7a-methyl-1-oxo-octahydro-1H-inden-4-yl]prop-2-enoyl-CoA | cytosol | - | - | -
MNXR84970 | H2O + (2E)-3-[(3aS,4S,5R,7aS)-5-hydroxy-7a-methyl-1-oxo-octahydro-1H-inden-4-yl]prop-2-enoyl-CoA => 3-[(3aS,4S,5R,7aS)-5-hydroxy-7a-methyl-1-oxo-octahydro-1H-inden-4-yl]-3-hydroxypropanoyl-CoA | cytosol | - | - | -
MNXR22345 | 3-[(3aS,4S,5R,7aS)-5-hydroxy-7a-methyl-1-oxo-octahydro-1H-inden-4-yl]-3-hydroxypropanoyl-CoA + Nicotinamide adenine dinucleotide => H+ + 3-[(3aS,4S,5R,7aS)-5-hydroxy-7a-methyl-1-oxo-octahydro-1H-inden-4-yl]-3-oxopropanoyl-CoA + Nicotinamide adenine dinucleotide - reduced | cytosol | - | - | -
HIAA | H2O + 3-[(3aS,4S,5R,7aS)-5-hydroxy-7a-methyl-1-oxo-octahydro-1H-inden-4-yl]-3-oxopropanoyl-CoA => Acetyl-CoA + 3-[(3aS,4S,5R,7aS)-5-hydroxy-7a-methyl-1-oxo-octahydro-1H-indene-4-carboxylate | cytosol | - | - | -

Genes: k141_13_4, k141_114_18